One subsystem of GCA_006742065.1 (dienerlab/2026_strain_course), a genome-scale metabolic model of an organism or community that the file does not name: 8 reactions and 2 genes.

1. L-Ornithine:2-oxo-acid aminotransferase, EC 2.6.1.13
   2-Oxoglutarate + Ornithine <-> L-Glutamate + L-Glutamate5-semialdehyde  (cytosol)
   Genes: AP019716_1_2355

2. L-glutamate 5-semialdehyde dehydratase (spontaneous)
   L-Glutamate5-semialdehyde -> H2O + H+ + 1-Pyrroline-5-carboxylate  (cytosol)

3. L-Proline:NAD+ 5-oxidoreductase, EC 1.5.1.2
   2 H+ + NADH + 1-Pyrroline-5-carboxylate -> NAD + L-Proline  (cytosol)
   Genes: AP019716_1_3504

4. proline oxidase, EC 1.5.1.2
   L-Proline + Ubiquinone-8 -> H+ + 1-Pyrroline-5-carboxylate + Ubiquinol-8  (cytosol)
   Genes: AP019716_1_3504

5. L-Proline:NADP+ 5-oxidoreductase, EC 1.5.1.2
   2 H+ + NADPH + 1-Pyrroline-5-carboxylate -> NADP + L-Proline  (cytosol)
   Genes: AP019716_1_3504

6. L-ornithine:2-oxoglutarate aminotransferase, EC 2.6.1.13
   2-Oxoglutarate + Ornithine -> H2O + H+ + L-Glutamate + 3,4-Dihydro-2H-Pyrrole-2-carboxylate  (cytosol)
   Genes: AP019716_1_2355

7. trans-4-Hydroxy-L-proline:NAD+ 5-oxidoreductase, EC 1.5.1.2
   NAD + trans-4-Hydroxy-L-proline -> 2 H+ + NADH + 3-Hydroxy-L-1-pyrroline-5-carboxylate  (cytosol)
   Genes: AP019716_1_3504

8. trans-4-Hydroxy-L-proline:NADP+ 5-oxidoreductase, EC 1.5.1.2
   NADP + trans-4-Hydroxy-L-proline -> 2 H+ + NADPH + 3-Hydroxy-L-1-pyrroline-5-carboxylate  (cytosol)
   Genes: AP019716_1_3504

Subsystem: L-arginine degradation VI (arginase 2 pathway)